Cysteine Metabolism in Bacillus subtilis
Subsystem of Bacillus subtilis 46.1-3 (Dengtongchu/Genome-metabolic-model), a genome-scale metabolic model of Bacillus subtilis. It holds 11 reactions and 14 genes.
The model file names no subsystems; reactions are grouped by the subsystem or pathway that their identifiers have in BiGG, VMH, KEGG or MetaCyc, so a group may be only a fragment of its pathway.

1. Adenylyl-sulfate kinase (ADSK), EC 2.7.1.25
   Adenosine 5'-phosphosulfate + ATP → ADP + H+ + 3'-Phosphoadenylyl sulfate  (cytosol)
   Genes: NODE_2_length_177957_cov_100_067205_57
   Rhea 24152, 24153; KEGG R00509; MetaNetX MNXR95159

2. Phosphoadenylyl-sulfate reductase (thioredoxin) (PAPSR), EC 1.8.4.8
   3'-Phosphoadenylyl sulfate + Reduced thioredoxin → 2 H+ + Adenosine 3',5'-bisphosphate + Sulfite + Oxidized thioredoxin  (cytosol)
   Genes: NODE_13_length_87913_cov_97_447059_37 or NODE_14_length_79216_cov_97_928701_68 or NODE_2_length_177957_cov_100_067205_54
   KEGG R02021; MetaNetX MNXR102376

3. Alanyl aminopeptidase (cys-gly) (AMPTASECG), EC 3.4.11.1, 3.4.11.2, 3.4.11.23, 3.4.13.-, 3.4.13.18
   Cys Gly + H2O → L-Cysteine + Glycine  (cytosol)
   Genes: NODE_17_length_69658_cov_100_357797_31 or NODE_7_length_140662_cov_102_621764_81 or NODE_8_length_138059_cov_95_423521_142 or NODE_8_length_138059_cov_95_423521_70 or (NODE_26_length_60136_cov_108_682479_55 and NODE_7_length_140662_cov_102_621764_81)
   Rhea 28783, 28784; KEGG R00899; MetaNetX MNXR95828

4. Cysteine Desulfhydrase (CYSDS), EC 4.4.1.1, 4.4.1.28, 4.4.1.8
   L-Cysteine + H2O → Hydrogen sulfide + Ammonium + Pyruvate  (cytosol)
   Genes: NODE_7_length_140662_cov_102_621764_142
   Rhea 24931, 24932; KEGG R00782; MetaNetX MNXR96994

5. Cysteine synthase (CYSS), EC 2.5.1.47, 2.5.1.65
   O-Acetyl-L-serine + Hydrogen sulfide → Acetate + L-Cysteine + H+  (cytosol)
   Genes: NODE_35_length_39252_cov_103_086711_34
   Rhea 14829, 14830; KEGG R00897; MetaNetX MNXR97007

6. Cysteine desulfurase (CYSDSF)
   L-Cysteine ⇌ L-Alanine + Sulfur  (cytosol)
   Genes: NODE_17_length_69658_cov_100_357797_31
   MetaNetX MNXR138195

7. Cysteine synthase (CYSS_2), EC 2.5.1.47, 2.5.1.65
   O-Acetyl-L-serine + Hydrogen sulfide → Acetate + L-Cysteine + H+  (cytosol)
   Genes: NODE_36_length_39173_cov_105_221298_31
   Rhea 14829, 14830; KEGG R00897; MetaNetX MNXR97007

8. Serine O-acetyltransferase (SERAT), EC 2.3.1.30
   Acetyl-CoA + L-Serine ⇌ O-Acetyl-L-serine + Coenzyme A  (cytosol)
   Genes: NODE_26_length_60136_cov_108_682479_11
   Rhea 24560, 24561; KEGG R00586; MetaNetX MNXR104275

9. Cysteine synthase  Thiosulfate (AHSERL4), EC 2.5.1.47, 2.5.1.49, 4.2.99.8
   O-Acetyl-L-serine + Reduced thioredoxin + Thiosulfate → Acetate + L-Cysteine + H+ + Sulfite + Oxidized thioredoxin  (cytosol)
   Genes: NODE_36_length_39173_cov_105_221298_31
   KEGG R04859; MetaNetX MNXR95636

10. O-acetyl-L-serine sulfhydrylase (SLCYSS), EC 2.5.1.47
   O-Acetyl-L-serine + Thiosulfate → Acetate + S-Sulfo-L-cysteine  (cytosol)
   Genes: NODE_25_length_60630_cov_99_760701_6 or NODE_36_length_39173_cov_105_221298_31
   Rhea 30891, 30892; KEGG R03132; MetaNetX MNXR95415

11. S-sulfo-L-cysteine sulfite lyase (SCYSSL)
   2 Reduced glutathione + S-Sulfo-L-cysteine → L-Cysteine + Oxidized glutathione + H+ + Sulfite  (cytosol)
   MetaNetX MNXR104299